AGORA2 Escherichia coli O104 H4 str 11 4632 C3: Alanine and aspartate metabolism
Organism: Escherichia coli O104 H4 str 11 4632 C3
12 reactions and 18 genes.

1. Alanine Racemase, EC 5.1.1.1
   L-alanine ⇌ D-alanine  (cytosol)
   Genes: 1068619.3.2888.peg or 1068619.3.4721.peg

2. D-alanine--D-alanine ligase (EC 6.3.2.4)
   2 D-alanine + ATP → ADP + D-Alanyl-D-alanine + H+ + phosphate  (cytosol)

3. D-Amino acid dehydrogenase, EC 1.4.99.1
   D-alanine + FAD + H2O → FADH2 + Ammonium + Pyruvate  (cytosol)
   Genes: EUMG_RS02750 or WP_001266908.1

4. N-Acetyl-L-Aspartate Amidohydrolase, EC 3.5.1.15
   N-acetyl-L-aspartate(2-) + H2O → Acetate + L-aspartate  (cytosol)
   Genes: EUMG_RS23630

5. Argininosuccinate Synthase, EC 6.3.4.5
   L-aspartate + ATP + L-citrulline → AMP + N(omega)-(L-Arginino)succinate + H+ + Diphosphate  (cytosol)
   Genes: 1068619.3.1907_23.peg

6. Argininosuccinate Lyase, EC 4.3.2.1
   N(omega)-(L-Arginino)succinate ⇌ L-arginine + Fumarate  (cytosol)
   Genes: 1068619.3.2795_26.peg or 1068619.3.4682_25.peg

7. Asparagine Synthase (Glutamine-Hydrolysing), EC 6.3.5.4
   L-aspartate + ATP + L-glutamine + H2O → AMP + L-asparagine + L-glutamate + H+ + Diphosphate  (cytosol)
   Genes: 1068619.3.3988_11.peg

8. L Aspartate ammonia ligase ADP forming
   L-aspartate + ATP + Ammonium ⇌ ADP + L-asparagine + H+ + phosphate  (cytosol)
   Genes: EUMG_RS16855

9. L-Asparagine Amidohydrolase / Cyanoamino Acid Metabolism / Nitrogen Metabolism Ec:3.5.1.1 Ec:3.5.1.38
   L-asparagine + H2O → L-aspartate + Ammonium  (cytosol)
   Genes: 1068619.3.1585_15.peg or 1068619.3.279_16.peg

10. asparagine synthetase, EC 6.3.1.1
   L-aspartate + ATP + Ammonium → AMP + L-asparagine + H+ + Diphosphate  (cytosol)
   Genes: 1068619.3.2579.peg

11. L-aspartase, EC 4.3.1.1
   L-aspartate → Fumarate + Ammonium  (cytosol)
   Genes: WP_000069437.1 or EUMG_RS10640

12. Aspartate Transaminase, EC 2.6.1.1
   2-Oxoglutarate + L-aspartate ⇌ L-glutamate + Oxaloacetate  (cytosol)
   Genes: 1068619.3.3245.peg or 1068619.3.4302.peg or 1068619.3.5003.peg